C_beijerinckii_13821 (DriesClose/Validation-PaRMMoSaHN): purine ribonucleosides degradation
Organism: an organism or community that the file does not name
16 reactions and 7 genes.

reaction | equation | compartment | EC | gene rule | PMID
Adenosine aminohydrolase | H2O + H+ + Adenosine => NH3 + Inosine | cytosol | 3.5.4.4 | EGBHEG_19285 | -
inosine:phosphate alpha-D-ribosyltransferase | Phosphate + Inosine <=> Ribose 1-phosphate + HYXN | cytosol | 2.4.2.1 | EGBHEG_00205 or EGBHEG_10585 or EGBHEG_10700 or EGBHEG_16100 | -
Deoxyinosine:orthophosphate ribosyltransferase | Phosphate + Deoxyinosine <=> HYXN + deoxyribose-1-phosphate | cytosol | 2.4.2.1 | EGBHEG_00205 or EGBHEG_10585 or EGBHEG_10700 or EGBHEG_16100 | -
Deoxyguanosine:orthophosphate ribosyltransferase | Phosphate + Deoxyguanosine <=> Guanine + deoxyribose-1-phosphate | cytosol | 2.4.2.1 | EGBHEG_00205 or EGBHEG_10585 or EGBHEG_10700 or EGBHEG_16100 | -
guanosine:phosphate alpha-D-ribosyltransferase | Phosphate + Guanosine <=> Ribose 1-phosphate + Guanine | cytosol | 2.4.2.1 | EGBHEG_00205 or EGBHEG_10585 or EGBHEG_10700 or EGBHEG_16100 | -
D-Ribose 1,5-phosphomutase | Ribose 1-phosphate <=> ribose-5-phosphate | cytosol | 5.4.2.7, 2.7.5.6 | EGBHEG_16090 or EGBHEG_18405 | -
Adenosine:phosphate alpha-D-ribosyltransferase | Phosphate + Adenosine <=> Adenine + Ribose 1-phosphate | cytosol | 2.4.2.1 | EGBHEG_00205 or EGBHEG_10585 or EGBHEG_10700 or EGBHEG_16100 | -
Deoxyadenosine:orthophosphate ribosyltransferase | Phosphate + Deoxyadenosine <=> Adenine + deoxyribose-1-phosphate | cytosol | 2.4.2.1 | EGBHEG_00205 or EGBHEG_10585 or EGBHEG_10700 or EGBHEG_16100 | -
deoxyuridine:orthophosphate 2-deoxy-D-ribosyltransferase | Phosphate + Deoxyuridine <=> Uracil + deoxyribose-1-phosphate | cytosol | 2.4.2.1 | EGBHEG_00205 or EGBHEG_10585 or EGBHEG_10700 or EGBHEG_16100 | -
2-Deoxy-D-ribose 1-phosphate 1,5-phosphomutase | deoxyribose-1-phosphate <=> deoxyribose-5-phosphate | cytosol | 5.4.2.7, 2.7.5.6 | EGBHEG_16090 | -
purine-nucleoside:phosphate ribosyltransferase | Phosphate + Nebularine <=> Ribose 1-phosphate + Purine | cytosol | 2.4.2.1 | EGBHEG_00205 or EGBHEG_10585 or EGBHEG_10700 or EGBHEG_16100 | -
D-Ribose 1,5-phosphomutase | Ribose 1-phosphate <=> alpha-D-Ribose 5-phosphate | cytosol | 5.4.2.7, 2.7.5.6 | EGBHEG_16090 or EGBHEG_18405 | -
N-Ribosylnicotinamide:orthophosphate ribosyltransferase | Phosphate + N-Ribosylnicotinamide => H+ + Nicotinamide + Ribose 1-phosphate | cytosol | 2.4.2.1 | EGBHEG_00205 or EGBHEG_10585 or EGBHEG_10700 or EGBHEG_16100 | -
Nicotinate D-ribonucleoside:orthophosphate ribosyltransferase | Phosphate + Nicotinate D-ribonucleoside => H+ + Ribose 1-phosphate + Niacin | cytosol | 2.4.2.1 | EGBHEG_00205 or EGBHEG_10585 or EGBHEG_10700 or EGBHEG_16100 | -
Xanthosine:orthophosphate ribosyltransferase | Phosphate + Xanthosine => Ribose 1-phosphate + XAN | cytosol | 2.4.2.1 | EGBHEG_00205 or EGBHEG_10585 or EGBHEG_10700 or EGBHEG_16100 | -
Deoxyadenosine aminohydrolase | H2O + H+ + Deoxyadenosine => NH3 + Deoxyinosine | cytosol | 3.5.4.4 | EGBHEG_19285 | -

Genes: EGBHEG_16090, EGBHEG_18405, EGBHEG_19285, EGBHEG_00205, EGBHEG_10585, EGBHEG_10700, EGBHEG_16100